Gut microbiome atlas model msp_0909: Steroid hormone biosynthesis
Organism: [Clostridium] sp. CAG:768 (metagenomic species pangenome msp_0909)
4 reactions.
The model file names no subsystems; reactions are grouped by the subsystem or pathway that their identifiers have in BiGG, VMH, KEGG or MetaCyc, so a group may be only a fragment of its pathway.

1. Cortolone:NAD+ oxidoreductase, EC 1.1.1.53
   NADH + H+ + Urocortisone => NAD + Cortolone  (cytosol)

2. Cortol:NAD+ oxidoreductase, EC 1.1.1.53
   NADH + H+ + Urocortisol => NAD + Cortol  (cytosol)

3. 3alpha,20alpha,21-Trihydroxy-5beta-pregnane-11-one:NAD+, EC 1.1.1.53
   NADH + H+ + 5beta-Pregnane-3alpha,21-diol-11,20-dione => NAD + 3alpha,20alpha,21-Trihydroxy-5beta-pregnane-11-one  (cytosol)

4. Pregnanediol:NAD+ oxidoreductase, EC 1.1.1.53
   NADH + H+ + 3alpha-Hydroxy-5beta-pregnane-20-one => NAD + Diol  (cytosol)